1637505.0 (lanl/friendlyNets): Glyoxylate and dicarboxylate metabolism
Organism: Carnobacterium sp. N15.MGS-251
5 reactions and 4 genes.
The model file names no subsystems; reactions are grouped by the subsystem or pathway that their identifiers have in BiGG, VMH, KEGG or MetaCyc, so a group may be only a fragment of its pathway.

1. (3R)-3-Hydroxybutanoyl-CoA hydro-lyase (rxn02168_c0), EC 4.2.1.55
   (R)-3-Hydroxybutanoyl-CoA <=> Crotonyl-CoA + H2O  (cytosol)
   Genes: WP_058919339.1

2. (R)-Glycerate:NAD+ oxidoreductase (rxn01280_c0), EC 1.1.1.60
   NAD + Glycerate <=> Tartronate semialdehyde + NADH + H+  (cytosol)
   Genes: WP_058918107.1

3. (R)-Glycerate:NADP+ oxidoreductase (rxn01281_c0), EC 1.1.1.60
   NADP + Glycerate <=> NADPH + H+ + Tartronate semialdehyde  (cytosol)
   Genes: WP_058918107.1

4. hydrogen-peroxide:hydrogen-peroxide oxidoreductase (rxn00006_c0), EC 1.11.1.21, 1.11.1.6
   2 H2O + O2 => 2 H2O2  (cytosol)
   Genes: WP_058919456.1

5. Glycolate:oxygen 2-oxidoreductase (rxn00333_c0), EC 1.1.3.15
   Glycolate + O2 => H2O2 + Glyoxalate  (cytosol)
   Genes: WP_058919055.1